AGORA2 Helicobacter pylori R32b: Arginine and proline metabolism
Organism: Helicobacter pylori R32b
24 reactions and 32 genes.
Reactions are grouped by the subsystem they have in other AGORA2 strains.

reaction | equation | compartment | EC | gene rule | PMID
1P4H2CBXLAH: 1-Pyrroline-4-hydroxy-2-carboxylate aminohydrolase (decyclizing) | 1-Pyrroline-4-hydroxy-2-carboxylate + Water + proton <=> 2,5-Dioxopentanoate + Ammonium | cytoplasm | 3.5.4.22 | OUG_RS02670 | -
5DOAN: 5-deoxyadenosine nuclosidase | 5-Deoxyadenosine + Water => 5-deoxyribose + Adenine | cytoplasm | - | - | -
ACOCT: N-acetylornithine carbamoyltransferase | N(2)-acetyl-L-ornithine + Carbamoyl phosphate => N-Acetyl-L-citrulline + hydrogenphosphate | cytoplasm | 2.1.3.9 | WP_001239832.1 or OUG_RS05905 | -
ADMDC: Adenosylmethionine Decarboxylase | S-Adenosyl-L-methionine + proton => S-Adenosylmethioninamine + Carbon dioxide | cytoplasm | 4.1.1.50 | - | -
AMID: amidase | 4-Guanidinobutanamide + Water => 4-Guanidinobutanoate + Ammonium | cytoplasm | 3.5.1.4 | OUG_RS06200 | -
ARGAMDTR: L-Arginine:glycine amidinotransferase | 4-Aminobutanoate + L-arginine <=> 4-Guanidinobutanoate + Ornithine | cytoplasm | - | OUG_RS02615 or WP_001155059.1 | -
ORNTA: ornithine transaminase | 2-Oxoglutarate + Ornithine => L-Glutamate 5-semialdehyde + L-glutamate | cytoplasm | 2.6.1.13 | - | -
AMID2: amidase | Water + 2-Phenylacetamide => Ammonium + phenylacetate | cytoplasm | 3.5.1.4 | OUG_RS06200 | -
AMID4: amidase | Acetamide + Water => Acetate + Ammonium | cytoplasm | 3.5.1.4 | OUG_RS06200 | -
AMID5: amidase | Acrylamide + Water => acrylate + Ammonium | cytoplasm | 3.5.1.4 | OUG_RS06200 | -
ARGDC: arginine decarboxylase | L-arginine + proton => agmatinium(2+) + Carbon dioxide | cytoplasm | 4.1.1.19 | OUG_RS07855 or WP_001158545.1 | -
AGMD: Agmantine deiminase | agmatinium(2+) + Water => N-Carbamoylputrescine + Ammonium | cytoplasm | 3.5.3.12 | WP_000827278.1 or OUG_RS03445 | -
CRTNIH: Creatinine iminohydrolase | creatinine + Water + proton <=> N-Methylhydantoin + Ammonium | cytoplasm | - | OUG_RS04990 or WP_001912504.1 or OUG_RS05000 | -
EHGLAT: L-Erythro-4-Hydroxyglutamate:2-Oxoglutarate Aminotransferase | 2-Oxoglutarate + erythro-4-hydroxy-L-glutamate(1-) => 4-hydroxy-2-oxoglutarate(2-) + L-glutamate | cytoplasm | 2.6.1.1 | WP_000967348.1 or OUG_RS04370 | -
DDPGA: 2-dehydro-3-deoxy-phosphogluconate aldolase | 4-hydroxy-2-oxoglutarate(2-) <=> glyoxylate + Pyruvate | cytoplasm | 4.1.2.14 | (OUG_RS07500 and OUG_RS07500) or OUG_RS07500 | -
GGGABADr: gamma-glutamyl-gamma aminobutyric acid dehydrogenase | gamma-glutamyl-gamma-butyraldehyde + Water + Nicotinamide adenine dinucleotide phosphate <=> gamma-glutamyl-gamma aminobutyric acid + 2 proton + Nicotinamide adenine dinucleotide phosphate - reduced | cytoplasm | 1.2.1.- | OUG_RS08845 or WP_000860915.1 | -
GGGABARr: Gamma-glutamyl-gamma aminobutyric acid dehydrogenase, NAD | gamma-glutamyl-gamma-butyraldehyde + Water + Nicotinamide adenine dinucleotide <=> gamma-glutamyl-gamma aminobutyric acid + 2 proton + Nicotinamide adenine dinucleotide - reduced | cytoplasm | 1.2.1.- | OUG_RS08845 or WP_000860915.1 | -
GSPMDS: Glutathionylspermidine synthetase | ATP + Reduced glutathione + Spermidine => ADP + Glutathionylspermidine + proton + hydrogenphosphate | cytoplasm | 6.3.1.8 | WP_001197172.1 | -
MTAN: methylthioadenosine nucleosidase | 5-Methylthioadenosine + Water => 5-Methylthio-D-ribose + Adenine | cytoplasm | 3.2.2.16 | - | -
P5CRyr: L-ProlineNADP+ 5-oxidoreductase | Nicotinamide adenine dinucleotide phosphate + L-proline <=> 1-Pyrroline-5-carboxylate + 2 proton + Nicotinamide adenine dinucleotide phosphate - reduced | cytoplasm | 1.5.1.2 | WP_000404473.1 or OUG_RS08680 | -
PRO1x: L-ProlineNAD+ 5-Oxidoreductase | Nicotinamide adenine dinucleotide + L-proline => 1-Pyrroline-5-carboxylate + 2 proton + Nicotinamide adenine dinucleotide - reduced | cytoplasm | 1.5.1.2, 1.5.99.8 | OUG_RS08680 or WP_000404473.1 | -
PROD2: Proline Dehydrogenase | Flavin adenine dinucleotide oxidized + L-proline => 1-Pyrroline-5-carboxylate + Flavin adenine dinucleotide reduced + proton | cytoplasm | 1.5.-.-, 1.5.99.8 | OUG_RS07370 | -
PROD3: Proline dehydrogenase (trans-4-Hydroxy-L-proline) | trans-4-hydroxy-L-proline + Flavin adenine dinucleotide oxidized <=> L-1-Pyrroline-3-hydroxy-5-carboxylate + Flavin adenine dinucleotide reduced + proton | cytoplasm | 1.5.99.8 | OUG_RS07370 | -
UREA: urease | Water + 2 proton + Urea => Carbon dioxide + 2 Ammonium | cytoplasm | 3.5.1.5 | (OUG_RS07295 and OUG_RS07290 and OUG_RS07290) or ((OUG_RS07315 or WP_000238762.1) and (OUG_RS07310 or WP_033592020.1) and OUG_RS07320 and (OUG_RS07305 or WP_000583016.1)) or OUG_RS04765 | -

Genes: OUG_RS02670, WP_001239832.1, OUG_RS05905, WP_000827278.1, OUG_RS03445, OUG_RS06200, OUG_RS02615, WP_001155059.1, OUG_RS07855, WP_001158545.1, OUG_RS04990, WP_001912504.1, OUG_RS05000, OUG_RS07500, WP_000967348.1, OUG_RS04370, OUG_RS08845, WP_000860915.1, WP_001197172.1, WP_000404473.1, OUG_RS08680, OUG_RS07370, OUG_RS07295, OUG_RS07290, OUG_RS07315, WP_000238762.1, OUG_RS07310, WP_033592020.1, OUG_RS07320, OUG_RS07305, WP_000583016.1, OUG_RS04765